lactose degradation III in an organism or community that the file does not name
Subsystem of GCA_029023785.1 (dienerlab/2026_strain_course), a genome-scale metabolic model of an organism or community that the file does not name. It holds 6 reactions and 11 genes.

1. Lactose galactohydrolase, EC 3.2.1.23
   H2O + LACT -> D-Glucose + Galactose  (cytosol)
   Genes: CP118955_1_1015 or CP118955_1_1016 or CP118955_1_1589 or CP118955_1_1878 or CP118955_1_1962 or CP118955_1_31 or CP118955_1_314 or CP118955_1_317 or CP118955_1_534 or CP118955_1_544 or CP118955_1_749

2. Lactose galactohydrolase, EC 3.2.1.108
   H2O + beta-Lactose -> beta-D-Glucose + beta D-Galactose  (cytosol)
   Genes: CP118955_1_1015 or CP118955_1_1016

3. Lactose galactohydrolase, EC 3.2.1.23
   H2O + LACT -> Galactose + ALPHA-D-GLUCOSE  (cytosol)
   Genes: CP118955_1_1015 or CP118955_1_1016 or CP118955_1_1589 or CP118955_1_1878 or CP118955_1_1962 or CP118955_1_31 or CP118955_1_314 or CP118955_1_317 or CP118955_1_534 or CP118955_1_544 or CP118955_1_749

4. Lactose galactohydrolase, EC 3.2.1.108
   H2O + LACT -> beta D-Galactose + ALPHA-D-GLUCOSE  (cytosol)
   Genes: CP118955_1_1015 or CP118955_1_1016

5. Lactase, EC 3.2.1.108
   H2O + LACT -> beta-D-Glucose + beta D-Galactose  (cytosol)
   Genes: CP118955_1_1015 or CP118955_1_1016

6. Lactose galactohydrolase, EC 3.2.1.108
   H2O + beta-Lactose -> D-Glucose + Galactose  (cytosol)
   Genes: CP118955_1_1015 or CP118955_1_1016

Genes: CP118955_1_1015, CP118955_1_1016, CP118955_1_1589, CP118955_1_1878, CP118955_1_1962, CP118955_1_31, CP118955_1_314, CP118955_1_317, CP118955_1_534, CP118955_1_544, CP118955_1_749